A KEGG organism pathway
Organism: Cruoricaptor ignavus (Prokaryotes > Bacteria > Bacteroidota > Cruoricaptor)
Derived from the reference map by orthology, which does not show that the pathway is active here.
Only part of this genome's gene assignments is listed here. (part 4 of 5)

Further reactions
IMP <=> Inosine. IMP + H2O <=> Inosine + Orthophosphate (R01126, EC 3.1.3.5). Catalysed by 5'-nucleotidase: IMZ16_08350; 5'/3'-nucleotidase: surE.
AMP <=> Adenosine. AMP + H2O <=> Adenosine + Orthophosphate (R00183, EC 3.1.3.5). Catalysed by 5'-nucleotidase: IMZ16_08350; 5'/3'-nucleotidase: surE.
Inosine <=> Hypoxanthine. Inosine + Orthophosphate <=> Hypoxanthine + alpha-D-Ribose 1-phosphate (R01863, EC 2.4.2.1). Catalysed by purine-nucleoside phosphorylase: IMZ16_04370.
Thiamin monophosphate <=> Thiamine. Thiamin monophosphate + H2O <=> Thiamine + Orthophosphate (R02135, EC 3.1.3.1, 3.1.3.100). Catalysed by alkaline phosphatase: IMZ16_03290, IMZ16_08930; ribosome biogenesis GTPase / thiamine phosphate phosphatase: rsgA (IMZ16_00835).
Thiamine <=> Thiamin diphosphate. ATP + Thiamine <=> AMP + Thiamin diphosphate (R00619, EC 2.7.6.2). Catalysed by thiamine pyrophosphokinase: IMZ16_03160.
L-Glutamine <=> Carbamoyl phosphate. 2 ATP + L-Glutamine + HCO3- + H2O <=> 2 ADP + Orthophosphate + L-Glutamate + Carbamoyl phosphate (R00575, EC 6.3.5.5). Catalysed by carbamoyl-phosphate synthase large subunit: carB (IMZ16_01375); carbamoyl-phosphate synthase small subunit: carA (IMZ16_01365).
Carbamoyl phosphate <=> N-Carbamoyl-L-aspartate. Carbamoyl phosphate + L-Aspartate <=> Orthophosphate + N-Carbamoyl-L-aspartate (R01397, EC 2.1.3.2). Catalysed by aspartate carbamoyltransferase catalytic subunit: IMZ16_01360.
N-Carbamoyl-L-aspartate <=> (S)-Dihydroorotate. (S)-Dihydroorotate + H2O <=> N-Carbamoyl-L-aspartate (R01993, EC 3.5.2.3). Catalysed by dihydroorotase: IMZ16_03450.
(S)-Dihydroorotate <=> Orotate. (S)-Dihydroorotate + Quinone <=> Orotate + Hydroquinone (R01868, EC 1.3.5.2). Catalysed by dihydroorotate dehydrogenase: IMZ16_06880.
Orotate + 5-Phospho-alpha-D-ribose 1-diphosphate <=> Orotidine 5'-phosphate. Orotidine 5'-phosphate + Diphosphate <=> Orotate + 5-Phospho-alpha-D-ribose 1-diphosphate (R01870, EC 2.4.2.10). Catalysed by uridine monophosphate synthetase: IMZ16_08585.
Orotidine 5'-phosphate <=> UMP. Orotidine 5'-phosphate <=> UMP + CO2 (R00965, EC 4.1.1.23). Catalysed by uridine monophosphate synthetase: IMZ16_08585.
7,8-Dihydroneopterin 3'-triphosphate <=> 6-Pyruvoyltetrahydropterin. 7,8-Dihydroneopterin 3'-triphosphate <=> 6-Pyruvoyltetrahydropterin + Triphosphate (R04286, EC 4.2.3.12). Catalysed by 6-pyruvoyltetrahydropterin/6-carboxytetrahydropterin synthase: IMZ16_03570.
L-Serine <=> O-Acetyl-L-serine. L-Serine + Acetyl-CoA <=> O-Acetyl-L-serine + CoA (R00586, EC 2.3.1.30). Catalysed by serine O-acetyltransferase: IMZ16_07425.
Ammonia <=> L-Glutamine. ATP + L-Glutamate + Ammonia <=> ADP + Orthophosphate + L-Glutamine (R00253, EC 6.3.1.2). Catalysed by glutamine synthetase: IMZ16_07275.
(2R)-3-Sulfolactate <=> 3-Sulfopyruvate. (2R)-3-Sulfolactate + NAD+ <=> 3-Sulfopyruvate + NADH + H+ (R07136, EC 1.1.1.37). Catalysed by malate dehydrogenase: IMZ16_02300.
L-Tyrosine <=> 3-(4-Hydroxyphenyl)pyruvate. L-Tyrosine + 2-Oxoglutarate <=> 3-(4-Hydroxyphenyl)pyruvate + L-Glutamate (R00734, EC 2.6.1.1). Catalysed by aspartate aminotransferase: IMZ16_04420.
4-Maleylacetoacetate <=> 4-Fumarylacetoacetate (R03181, EC 5.2.1.2). Catalysed by maleylacetoacetate isomerase: IMZ16_05900.
L-Serine <=> Pyruvate. L-Serine <=> Pyruvate + Ammonia (R00220, EC 4.3.1.17). Catalysed by L-serine dehydratase: IMZ16_02550.
L-Glutamate + L-Cysteine <=> gamma-L-Glutamyl-L-cysteine. ATP + L-Glutamate + L-Cysteine <=> ADP + Orthophosphate + gamma-L-Glutamyl-L-cysteine (R00894, EC 6.3.2.2). Catalysed by glutamate---cysteine ligase / carboxylate-amine ligase: IMZ16_00235.
Decaprenol phosphate + UDP-N-acetyl-D-glucosamine <=> GlcNAc-pyrophosphoryldecaprenol. UDP-N-acetyl-D-glucosamine + Decaprenol phosphate <=> UMP + GlcNAc-pyrophosphoryldecaprenol (R12075, EC 2.7.8.35). Catalysed by UDP-GlcNAc:undecaprenyl-phosphate/decaprenyl-phosphate GlcNAc-1-phosphate transferase: IMZ16_07900.
GlcNAc-pyrophosphoryldecaprenol + dTDP-L-rhamnose <=> Rhamnosyl-N-acetyl-glucosaminyl-decaprenyl diphosphate. dTDP-L-rhamnose + GlcNAc-pyrophosphoryldecaprenol <=> dTDP + Rhamnosyl-N-acetyl-glucosaminyl-decaprenyl diphosphate (R12077, EC 2.4.1.289). Catalysed by N-acetylglucosaminyl-diphospho-decaprenol L-rhamnosyltransferase: IMZ16_07500.
Sulfite <=> Hydrogen sulfide. Hydrogen sulfide + 3 NADP+ + 3 H2O <=> Sulfite + 3 NADPH + 3 H+ (R00858, EC 1.8.1.2). Catalysed by sulfite reductase (NADPH) flavoprotein alpha-component: IMZ16_00515.
1-Acyl-sn-glycerol 3-phosphate <=> Phosphatidate. Phosphatidate + CoA <=> 1-Acyl-sn-glycerol 3-phosphate + Acyl-CoA (R02241, EC 2.3.1.51). Catalysed by 1-acyl-sn-glycerol-3-phosphate acyltransferase: IMZ16_08255.
UDP-N-acetyl-D-galactosamine <=> UDP-N-acetyl-D-galactosaminuronic acid. UDP-N-acetyl-D-galactosamine + 2 NAD+ + H2O <=> UDP-N-acetyl-D-galactosaminuronic acid + 2 NADH + 2 H+ (R06894, EC 1.1.1.-). Catalysed by UDP-N-acetyl-D-glucosamine/UDP-N-acetyl-D-galactosamine dehydrogenase: IMZ16_07460.
N-Acetylmuramate <=> N-Acetylmuramic acid alpha-1-phosphate. N-Acetylmuramate + ATP <=> N-Acetylmuramic acid alpha-1-phosphate + ADP (R11024, EC 2.7.1.221). Catalysed by N-acetylmuramate 1-kinase: IMZ16_07225.
Chorismate <=> Prephenate (R01715, EC 5.4.99.5). Catalysed by chorismate mutase: IMZ16_00830.
Phenylpyruvate <=> L-Phenylalanine. L-Phenylalanine + 2-Oxoglutarate <=> Phenylpyruvate + L-Glutamate (R00694, EC 2.6.1.1). Catalysed by aspartate aminotransferase: IMZ16_04420.
Succinate semialdehyde <=> Succinate. Succinate semialdehyde + NAD+ + H2O <=> Succinate + NADH + H+ (R00713, EC 1.2.1.16). Catalysed by succinate-semialdehyde dehydrogenase / glutarate-semialdehyde dehydrogenase: IMZ16_04790.
Succinate semialdehyde <=> Succinate. Succinate semialdehyde + NADP+ + H2O <=> Succinate + NADPH + H+ (R00714, EC 1.2.1.16, 1.2.1.79). Catalysed by succinate-semialdehyde dehydrogenase / glutarate-semialdehyde dehydrogenase: IMZ16_04790.
alpha-D-Glucose 6-phosphate <=> D-Glucose 1-phosphate. D-Glucose 1-phosphate <=> alpha-D-Glucose 6-phosphate (R00959, EC 5.4.2.2). Catalysed by phosphoglucomutase: IMZ16_10090.
L-Glutamate 5-semialdehyde <=> L-Glutamate. L-Glutamate 5-semialdehyde + NADP+ + H2O <=> L-Glutamate + NADPH + H+ (R13148, EC 1.2.1.88). Catalysed by 1-pyrroline-5-carboxylate dehydrogenase: pruA (IMZ16_00345).
UDP-N-acetyl-alpha-D-glucosamine <=> UDP-N-acetyl-D-mannosamine (R00420, EC 5.1.3.14). Catalysed by UDP-N-acetylglucosamine 2-epimerase (non-hydrolysing): wecB (IMZ16_09095).
Hexadecanoic acid <=> Palmitoyl-CoA. ATP + Hexadecanoic acid + CoA <=> AMP + Palmitoyl-CoA + Diphosphate (R01280, EC 6.2.1.3). Catalysed by long-chain-fatty-acid---CoA ligase: IMZ16_02470, IMZ16_02475, IMZ16_09355.
Ubiquinone + NADH + H+ => Ubiquinol + NAD+. Ubiquinone + NADH + H+ + 4 H+ <=> Ubiquinol + NAD+ + 4 H+ (R11945, EC 7.1.1.2). Catalysed by NADH-quinone oxidoreductase subunit A: IMZ16_08705; NADH-quinone oxidoreductase subunit B: IMZ16_08700; NADH-quinone oxidoreductase subunit C: IMZ16_08695; NADH-quinone oxidoreductase subunit D: IMZ16_08690; NADH-quinone oxidoreductase subunit E: IMZ16_08685; NADH-quinone oxidoreductase subunit F: nuoF (IMZ16_08670); NADH-quinone oxidoreductase subunit G: IMZ16_08665; NADH-quinone oxidoreductase subunit H: nuoH (IMZ16_08660); NADH-quinone oxidoreductase subunit I: IMZ16_08655; NADH-quinone oxidoreductase subunit J: IMZ16_08650; NADH-quinone oxidoreductase subunit K: nuoK (IMZ16_08645); NADH-quinone oxidoreductase subunit L: nuoL (IMZ16_08640); NADH-quinone oxidoreductase subunit M: IMZ16_08635.
D-Ribose 5-phosphate <=> 5-Phospho-alpha-D-ribose 1-diphosphate. ATP + D-Ribose 5-phosphate <=> AMP + 5-Phospho-alpha-D-ribose 1-diphosphate (R01049, EC 2.7.6.1). Catalysed by ribose-phosphate pyrophosphokinase: IMZ16_06735.
2-Oxoadipate <=> Glutaryl-CoA. 2-Oxoadipate + CoA + NAD+ <=> Glutaryl-CoA + CO2 + NADH + H+ (R01933, EC 1.2.1.-). Catalysed by dihydrolipoyl dehydrogenase: lpdA; 2-oxoglutarate dehydrogenase E2 component (dihydrolipoamide succinyltransferase): odhB, IMZ16_02040.
Malonyl-[acyl-carrier protein] + Hexadecanoyl-[acp] <=> 3-Oxostearoyl-[acp]. Hexadecanoyl-[acp] + Malonyl-[acyl-carrier protein] <=> 3-Oxostearoyl-[acp] + Acyl-carrier protein + CO2 (R07762, EC 2.3.1.179, 2.3.1.41). Catalysed by 3-oxoacyl-[acyl-carrier-protein] synthase I: IMZ16_07670; 3-oxoacyl-[acyl-carrier-protein] synthase II: fabF, IMZ16_07725.
3-Oxostearoyl-[acp] <=> (3R)-3-Hydroxyoctadecanoyl-[acyl-carrier protein]. 3-Oxostearoyl-[acp] + NADPH + H+ <=> (3R)-3-Hydroxyoctadecanoyl-[acyl-carrier protein] + NADP+ (R07763, EC 1.1.1.100). Catalysed by 3-oxoacyl-[acyl-carrier protein] reductase: fabG.
(3R)-3-Hydroxyoctadecanoyl-[acyl-carrier protein] <=> (2E)-Octadecenoyl-[acp]. (3R)-3-Hydroxyoctadecanoyl-[acyl-carrier protein] <=> (2E)-Octadecenoyl-[acp] + H2O (R07764, EC 2.3.1.-, 4.2.1.-). Catalysed by 3-hydroxyacyl-[acyl-carrier-protein] dehydratase: IMZ16_07705.
(2E)-Octadecenoyl-[acp] <=> Octadecanoyl-[acyl-carrier protein]. (2E)-Octadecenoyl-[acp] + NADH + H+ <=> Octadecanoyl-[acyl-carrier protein] + NAD+ (R07765, EC 1.3.1.9). Catalysed by enoyl-[acyl-carrier protein] reductase I: IMZ16_00630; enoyl-[acyl-carrier protein] reductase II: IMZ16_02775.
Acyl-carrier protein <=> Pantetheine 4'-phosphate. Acyl-carrier protein + H2O <=> Pantetheine 4'-phosphate + Apo-[acyl-carrier protein] (R01623, EC 3.1.4.14). Catalysed by acyl carrier protein phosphodiesterase: IMZ16_03355.
Acetoacetyl-CoA <=> (S)-3-Hydroxybutanoyl-CoA. (S)-3-Hydroxybutanoyl-CoA + NADP+ <=> Acetoacetyl-CoA + NADPH + H+ (R01976, EC 1.1.1.157). Catalysed by 3-hydroxybutyryl-CoA dehydrogenase: IMZ16_01585.
Propanoyl-CoA <=> 2-Methylacetoacetyl-CoA. Propanoyl-CoA + Acetyl-CoA <=> CoA + 2-Methylacetoacetyl-CoA (R00927, EC 2.3.1.16). Catalysed by acetyl-CoA acyltransferase: IMZ16_02285.
Fumarate <=> L-Aspartate. L-Aspartate <=> Fumarate + Ammonia (R00490, EC 4.3.1.1). Catalysed by aspartate ammonia-lyase: aspA (IMZ16_05580).
L-Glutamate <=> L-Glutamine. L-Glutamine + H2O <=> L-Glutamate + Ammonia (R00256, EC 6.3.5.5). Catalysed by carbamoyl-phosphate synthase large subunit: carB; carbamoyl-phosphate synthase small subunit: carA.
2-Oxoglutaramate <=> 2-Oxoglutarate. 2-Oxoglutaramate + H2O <=> 2-Oxoglutarate + Ammonia (R00269, EC 3.5.1.3). Catalysed by omega-amidase: IMZ16_07170.
L-Glutamate <=> D-Glutamate (R00260, EC 5.1.1.3). Catalysed by glutamate racemase: IMZ16_04320.
L-Glutamate <=> (S)-1-Pyrroline-5-carboxylate. (S)-1-Pyrroline-5-carboxylate + NAD+ + 2 H2O <=> L-Glutamate + NADH + H+ (R00707, EC 1.2.1.88). Catalysed by 1-pyrroline-5-carboxylate dehydrogenase: pruA.
(4R)-4-Hydroxy-2-oxoglutarate <=> L-erythro-4-Hydroxyglutamate. L-erythro-4-Hydroxyglutamate + 2-Oxoglutarate <=> (4R)-4-Hydroxy-2-oxoglutarate + L-Glutamate (R05052, EC 2.6.1.1). Catalysed by aspartate aminotransferase: IMZ16_04420.
L-erythro-4-Hydroxyglutamate <=> L-1-Pyrroline-3-hydroxy-5-carboxylate. L-1-Pyrroline-3-hydroxy-5-carboxylate + NAD+ + 2 H2O <=> L-erythro-4-Hydroxyglutamate + NADH + H+ (R04444, EC 1.2.1.88). Catalysed by 1-pyrroline-5-carboxylate dehydrogenase: pruA.
L-erythro-4-Hydroxyglutamate <=> L-1-Pyrroline-3-hydroxy-5-carboxylate. L-1-Pyrroline-3-hydroxy-5-carboxylate + NADP+ + 2 H2O <=> L-erythro-4-Hydroxyglutamate + NADPH + H+ (R04445, EC 1.2.1.88). Catalysed by 1-pyrroline-5-carboxylate dehydrogenase: pruA.
L-erythro-4-Hydroxyglutamate <=> L-4-Hydroxyglutamate semialdehyde. L-erythro-4-Hydroxyglutamate + NADH + H+ <=> L-4-Hydroxyglutamate semialdehyde + NAD+ + H2O (R05051, EC 1.2.1.88). Catalysed by 1-pyrroline-5-carboxylate dehydrogenase: pruA.
Glycine <=> L-2-Amino-3-oxobutanoic acid. Acetyl-CoA + Glycine <=> CoA + L-2-Amino-3-oxobutanoic acid (R00371, EC 2.3.1.29). Catalysed by glycine C-acetyltransferase: kbl (IMZ16_02170), IMZ16_09600, IMZ16_10135.
alpha-D-Ribose 1,2-cyclic phosphate 5-phosphate <=> D-Ribose 1,5-bisphosphate. alpha-D-Ribose 1,2-cyclic phosphate 5-phosphate + H2O <=> D-Ribose 1,5-bisphosphate (R10205, EC 3.1.4.55). Catalysed by phosphoribosyl 1,2-cyclic phosphate phosphodiesterase: IMZ16_02605.
Pyruvate <=> Acetyl-CoA. Pyruvate + CoA + NAD+ <=> Acetyl-CoA + CO2 + NADH + H+ (R00209, EC 1.2.1.104). Catalysed by pyruvate dehydrogenase E1 component subunit alpha: pdhA (IMZ16_00785); pyruvate dehydrogenase E1 component subunit beta: IMZ16_08875; dihydrolipoyl dehydrogenase: lpdA; pyruvate dehydrogenase E2 component (dihydrolipoyllysine-residue acetyltransferase): IMZ16_00790.
Pyruvate <=> L-Cysteine. L-Cysteine + H2O <=> Hydrogen sulfide + Pyruvate + Ammonia (R00782, EC 4.4.1.13). Catalysed by cysteine-S-conjugate beta-lyase: IMZ16_09905.
L-Cystine <=> Thiocysteine. L-Cystine + H2O <=> Pyruvate + Ammonia + Thiocysteine (R02408, EC 4.4.1.13). Catalysed by cysteine-S-conjugate beta-lyase: IMZ16_09905.
L-Cysteate <=> 3-Sulfopyruvate. L-Cysteate + 2-Oxoglutarate <=> 3-Sulfopyruvate + L-Glutamate (R02433, EC 2.6.1.1). Catalysed by aspartate aminotransferase: IMZ16_04420.
D-Alanine <=> D-Alanyl-D-alanine. ATP + 2 D-Alanine <=> ADP + Orthophosphate + D-Alanyl-D-alanine (R01150, EC 6.3.2.4). Catalysed by D-alanine-D-alanine ligase: IMZ16_04300.
Pyruvate <=> Acetate. Pyruvate + Ubiquinone + H2O <=> Acetate + Ubiquinol + CO2 (R03145, EC 1.2.5.1). Catalysed by pyruvate dehydrogenase (quinone): IMZ16_07875.
3-Sulfinylpyruvate <=> 3-Sulfino-L-alanine. 3-Sulfino-L-alanine + 2-Oxoglutarate <=> 3-Sulfinylpyruvate + L-Glutamate (R02619, EC 2.6.1.1). Catalysed by aspartate aminotransferase: IMZ16_04420.
L-Cysteine + [Enzyme]-cysteine <=> [Enzyme]-S-sulfanylcysteine. [Enzyme]-cysteine + L-Cysteine <=> [Enzyme]-S-sulfanylcysteine + L-Alanine (R07460, EC 2.8.1.7). Catalysed by cysteine desulfurase: IMZ16_10250.
Mercaptopyruvate <=> L-Cysteine. L-Cysteine + 2-Oxoglutarate <=> Mercaptopyruvate + Glutamate (R00896, EC 2.6.1.1). Catalysed by aspartate aminotransferase: IMZ16_04420.
Phosphoenolpyruvate <=> Pyruvate. Nucleoside triphosphate + Pyruvate <=> NDP + Phosphoenolpyruvate (R02320, EC 2.7.1.40). Catalysed by pyruvate kinase: pyk.
Oxaloacetate <=> L-Aspartate. L-Aspartate + H2O + Oxygen <=> Oxaloacetate + Ammonia + Hydrogen peroxide (R00357, EC 1.4.3.16). Catalysed by L-aspartate oxidase: nadB.
2-Oxoglutarate <=> Succinyl-CoA. 2-Oxoglutarate + CoA + NAD+ <=> Succinyl-CoA + CO2 + NADH + H+ (R08549, EC 1.2.1.105). Catalysed by 2-oxoglutarate dehydrogenase E1 component: IMZ16_00300; dihydrolipoyl dehydrogenase: lpdA; 2-oxoglutarate dehydrogenase E2 component (dihydrolipoamide succinyltransferase): odhB, IMZ16_02040.
2-Hydroxy-2,4-pentadienoate <=> 2-Hydroxy-6-oxonona-2,4-diene-1,9-dioate. 2-Hydroxy-2,4-pentadienoate + Succinate <=> 2-Hydroxy-6-oxonona-2,4-diene-1,9-dioate + H2O (R02603, EC 3.7.1.14). Catalysed by 2-hydroxy-6-oxonona-2,4-dienedioate hydrolase: IMZ16_06680.
Itaconate <=> Itaconyl-CoA. ATP + Itaconate + CoA <=> ADP + Orthophosphate + Itaconyl-CoA (R02404, EC 6.2.1.5). Catalysed by succinyl-CoA synthetase alpha subunit: sucD; succinyl-CoA synthetase beta subunit: sucC.
GTP <=> Guanosine 3'-diphosphate 5'-triphosphate. ATP + GTP <=> AMP + Guanosine 3'-diphosphate 5'-triphosphate (R00429, EC 2.7.6.5). Catalysed by GTP diphosphokinase / guanosine-3',5'-bis(diphosphate) 3'-diphosphatase: IMZ16_01350.
Guanosine 3'-diphosphate 5'-triphosphate <=> Guanosine 3',5'-bis(diphosphate). Guanosine 3'-diphosphate 5'-triphosphate + H2O <=> Guanosine 3',5'-bis(diphosphate) + Orthophosphate (R03409, EC 3.6.1.11, 3.6.1.40). Catalysed by exopolyphosphatase / guanosine-5'-triphosphate,3'-diphosphate pyrophosphatase: IMZ16_03055.
Guanosine 3',5'-bis(diphosphate) <=> GDP. Guanosine 3',5'-bis(diphosphate) + H2O <=> GDP + Diphosphate (R00336, EC 3.1.7.2). Catalysed by GTP diphosphokinase / guanosine-3',5'-bis(diphosphate) 3'-diphosphatase: IMZ16_01350.
GDP <=> GTP. GTP + Pyruvate <=> GDP + Phosphoenolpyruvate (R00430, EC 2.7.1.40). Catalysed by pyruvate kinase: pyk.
GTP <=> 3',5'-Cyclic GMP. GTP <=> 3',5'-Cyclic GMP + Diphosphate (R00434, EC 4.6.1.1). Catalysed by adenylate cyclase: IMZ16_00990, IMZ16_00995.
Guanine <=> GMP. GMP + Diphosphate <=> Guanine + 5-Phospho-alpha-D-ribose 1-diphosphate (R01229, EC 2.4.2.8). Catalysed by hypoxanthine phosphoribosyltransferase: hpt (IMZ16_02795).
Xanthine <=> Xanthosine 5'-phosphate. Xanthosine 5'-phosphate + Diphosphate <=> Xanthine + 5-Phospho-alpha-D-ribose 1-diphosphate (R02142, EC 2.4.2.8). Catalysed by hypoxanthine phosphoribosyltransferase: hpt.
Xanthosine 5'-phosphate <=> Xanthosine. Xanthosine 5'-phosphate + H2O <=> Xanthosine + Orthophosphate (R02719, EC 3.1.3.5). Catalysed by 5'-nucleotidase: IMZ16_08350; 5'/3'-nucleotidase: surE.
Xanthosine <=> Xanthine. Xanthosine + Orthophosphate <=> Xanthine + alpha-D-Ribose 1-phosphate (R02297, EC 2.4.2.1). Catalysed by purine-nucleoside phosphorylase: IMZ16_04370.
dGTP <=> dGMP. dGTP + H2O <=> dGMP + Diphosphate (R01855, EC 3.6.1.-). Catalysed by XTP/dITP diphosphohydrolase: rdgB (IMZ16_02440).
dGTP <=> Deoxyguanosine. dGTP + H2O <=> Deoxyguanosine + Triphosphate (R01856, EC 3.1.5.1). Catalysed by dGTPase: dgt (IMZ16_01640).
Deoxyguanosine <=> dGMP. dGMP + H2O <=> Deoxyguanosine + Orthophosphate (R01968, EC 3.1.3.5). Catalysed by 5'-nucleotidase: IMZ16_08350; 5'/3'-nucleotidase: surE.
Deoxyguanosine <=> Guanine. Deoxyguanosine + Orthophosphate <=> Guanine + 2-Deoxy-D-ribose 1-phosphate (R01969, EC 2.4.2.1). Catalysed by purine-nucleoside phosphorylase: IMZ16_04370.
Dihydrofolate <=> Folate. Dihydrofolate + NAD+ <=> Folate + NADH + H+ (R02235, EC 1.5.1.3). Catalysed by dihydrofolate reductase: IMZ16_04280.
Folate <=> Tetrahydrofolate. Tetrahydrofolate + 2 NAD+ <=> Folate + 2 NADH + 2 H+ (R00937, EC 1.5.1.3). Catalysed by dihydrofolate reductase: IMZ16_04280.
Folinic acid <=> 5,10-Methenyltetrahydrofolate. ATP + Folinic acid + H+ <=> ADP + Orthophosphate + 5,10-Methenyltetrahydrofolate (R02301, EC 6.3.3.2). Catalysed by 5-formyltetrahydrofolate cyclo-ligase: IMZ16_05495.
Tetrahydrofolate <=> 10-Formyltetrahydrofolate. L-Methionyl-tRNA + 10-Formyltetrahydrofolate <=> Tetrahydrofolate + N-Formylmethionyl-tRNA (R03940, EC 2.1.2.9). Catalysed by methionyl-tRNA formyltransferase: IMZ16_04525.
Tetrahydrofolate <=> 5,10-Methenyltetrahydrofolate. 5'-Phosphoribosylglycinamide + 5,10-Methenyltetrahydrofolate + H2O <=> 5'-Phosphoribosyl-N-formylglycinamide + Tetrahydrofolate (R04326, EC 2.1.2.2). Catalysed by phosphoribosylglycinamide formyltransferase 1: IMZ16_00170.
Folate <=> Tetrahydrofolate. Tetrahydrofolate + 2 NADP+ <=> Folate + 2 NADPH + 2 H+ (R00940, EC 1.5.1.3). Catalysed by dihydrofolate reductase: IMZ16_04280.
Dihydrofolate <=> Folate. Dihydrofolate + NADP+ <=> Folate + NADPH + H+ (R02236, EC 1.5.1.3). Catalysed by dihydrofolate reductase: IMZ16_04280.
Thiosulfate <=> Sulfite. Thiosulfate + Cyanide ion <=> Sulfite + Thiocyanate (R01931, EC 2.8.1.1). Catalysed by thiosulfate sulfurtransferase: IMZ16_02695.
Adenosine <=> Adenine. Adenosine + Orthophosphate <=> Adenine + alpha-D-Ribose 1-phosphate (R01561, EC 2.4.2.1). Catalysed by purine-nucleoside phosphorylase: IMZ16_04370.
AMP <=> Adenine. AMP + Diphosphate <=> Adenine + 5-Phospho-alpha-D-ribose 1-diphosphate (R00190, EC 2.4.2.7). Catalysed by adenine phosphoribosyltransferase: IMZ16_06810.
ATP <=> 3',5'-Cyclic AMP. ATP <=> 3',5'-Cyclic AMP + Diphosphate (R00089, EC 4.6.1.1). Catalysed by adenylate cyclase: IMZ16_00990, IMZ16_00995.
dATP <=> dADP. dATP + Pyruvate <=> dADP + Phosphoenolpyruvate (R01138, EC 2.7.1.40). Catalysed by pyruvate kinase: pyk.
dADP <=> dAMP. ATP + dAMP <=> ADP + dADP (R01547, EC 2.7.4.3). Catalysed by adenylate kinase: IMZ16_02800.
dAMP <=> Deoxyadenosine. dAMP + H2O <=> Deoxyadenosine + Orthophosphate (R02088, EC 3.1.3.5). Catalysed by 5'-nucleotidase: IMZ16_08350; 5'/3'-nucleotidase: surE.
Deoxyadenosine <=> Adenine. Deoxyadenosine + Orthophosphate <=> Adenine + 2-Deoxy-D-ribose 1-phosphate (R02557, EC 2.4.2.1). Catalysed by purine-nucleoside phosphorylase: IMZ16_04370.
dAMP <=> Deoxyadenosine. ATP + Deoxyadenosine <=> ADP + dAMP (R02089, EC 2.7.1.76). Catalysed by deoxyadenosine/deoxycytidine kinase: IMZ16_01535.
L-Methionine <=> L-Methionine S-oxide. L-Methionine + Thioredoxin disulfide + H2O <=> L-Methionine S-oxide + Thioredoxin (R02025, EC 1.8.4.14). Catalysed by L-methionine (R)-S-oxide reductase: IMZ16_02595.
Cob(I)yrinate a,c diamide <=> Adenosyl cobyrinate a,c diamide. Cob(I)yrinate a,c diamide + ATP <=> Adenosyl cobyrinate a,c diamide + Triphosphate (R05220, EC 2.5.1.17). Catalysed by cob(I)alamin adenosyltransferase: IMZ16_03165.
1-(5'-Phosphoribosyl)-5-amino-4-imidazolecarboxamide <=> 5-Amino-4-imidazolecarboxyamide. 1-(5'-Phosphoribosyl)-5-amino-4-imidazolecarboxamide + Diphosphate <=> 5-Amino-4-imidazolecarboxyamide + 5-Phospho-alpha-D-ribose 1-diphosphate (R04378, EC 2.4.2.7). Catalysed by adenine phosphoribosyltransferase: IMZ16_06810.
Hypoxanthine <=> Deoxyinosine. Deoxyinosine + Orthophosphate <=> Hypoxanthine + 2-Deoxy-D-ribose 1-phosphate (R02748, EC 2.4.2.1). Catalysed by purine-nucleoside phosphorylase: IMZ16_04370.
IMP <=> Hypoxanthine. IMP + Diphosphate <=> Hypoxanthine + 5-Phospho-alpha-D-ribose 1-diphosphate (R01132, EC 2.4.2.8). Catalysed by hypoxanthine phosphoribosyltransferase: hpt.
Dimethylallyl diphosphate <=> tRNA containing 6-isopentenyladenosine. Dimethylallyl diphosphate + tRNA adenine <=> Diphosphate + tRNA containing 6-isopentenyladenosine (R01122, EC 2.5.1.75). Catalysed by tRNA dimethylallyltransferase: miaA (IMZ16_04920).
3-Methyl-2-oxobutanoic acid <=> [Dihydrolipoyllysine-residue (2-methylpropanoyl)transferase] S-(2-methylpropanoyl)dihydrolipoyllysine. 3-Methyl-2-oxobutanoic acid + Enzyme N6-(lipoyl)lysine <=> [Dihydrolipoyllysine-residue (2-methylpropanoyl)transferase] S-(2-methylpropanoyl)dihydrolipoyllysine + CO2 (R01701, EC 1.2.4.4). Catalysed by 2-oxoisovalerate dehydrogenase E1 component: IMZ16_02505.
2-Oxobutanoate <=> 2-(alpha-Hydroxypropyl)thiamine diphosphate. 2-Oxobutanoate + Thiamin diphosphate <=> 2-(alpha-Hydroxypropyl)thiamine diphosphate + CO2 (R10996, EC 1.2.4.4). Catalysed by 2-oxoisovalerate dehydrogenase E1 component: IMZ16_02505.
2-(alpha-Hydroxypropyl)thiamine diphosphate <=> Enzyme N6-(S-propyldihydrolipoyl)lysine. 2-(alpha-Hydroxypropyl)thiamine diphosphate + Enzyme N6-(lipoyl)lysine <=> Enzyme N6-(S-propyldihydrolipoyl)lysine + Thiamin diphosphate (R10997, EC 1.2.4.4). Catalysed by 2-oxoisovalerate dehydrogenase E1 component: IMZ16_02505.
(S)-3-Methyl-2-oxopentanoic acid <=> [Dihydrolipoyllysine-residue (2-methylpropanoyl)transferase] S-(2-methylbutanoyl)dihydrolipoyllysine. (S)-3-Methyl-2-oxopentanoic acid + Enzyme N6-(lipoyl)lysine <=> [Dihydrolipoyllysine-residue (2-methylpropanoyl)transferase] S-(2-methylbutanoyl)dihydrolipoyllysine + CO2 (R04225, EC 1.2.4.4). Catalysed by 2-oxoisovalerate dehydrogenase E1 component: IMZ16_02505.
D-Fructose 1-phosphate <=> Glycerone phosphate. D-Fructose 1-phosphate <=> Glycerone phosphate + D-Glyceraldehyde (R02568, EC 4.1.2.13). Catalysed by fructose-bisphosphate aldolase, class II: fbaA.
beta-D-Glucose <=> beta-D-Glucose 6-phosphate. ATP + beta-D-Glucose <=> ADP + beta-D-Glucose 6-phosphate (R01600, EC 2.7.1.2). Catalysed by glucokinase: IMZ16_02560; glucokinase: IMZ16_06350.
alpha-D-Glucose <=> Dextrin. Dextrin + H2O <=> D-Glucose + Dextrin (R01791, EC 3.2.1.3). Catalysed by glucan 1,4-alpha-glucosidase: IMZ16_00145.
CTP <=> CMP. CTP + H2O <=> CMP + Diphosphate (R00515, EC 3.6.1.-). Catalysed by nucleoside triphosphate pyrophosphatase: maf (IMZ16_07310).
CMP <=> Cytidine. CMP + H2O <=> Cytidine + Orthophosphate (R00511, EC 3.1.3.5). Catalysed by 5'-nucleotidase: IMZ16_08350; 5'/3'-nucleotidase: surE.
CMP <=> Cytidine. ATP + Cytidine <=> ADP + CMP (R00513, EC 2.7.1.48). Catalysed by uridine kinase: udk (IMZ16_02245).
CMP <=> Cytidine. UTP + Cytidine <=> UDP + CMP (R00516). Catalysed by uridine kinase: udk.
CMP <=> Cytidine. GTP + Cytidine <=> GDP + CMP (R00517, EC 2.7.1.48). Catalysed by uridine kinase: udk.
CMP <=> Cytidine. dATP + Cytidine <=> dADP + CMP (R01548). Catalysed by uridine kinase: udk.
CMP <=> Cytidine. dGTP + Cytidine <=> dGDP + CMP (R02091). Catalysed by uridine kinase: udk.
CMP <=> Cytidine. dCTP + Cytidine <=> dCDP + CMP (R02371). Catalysed by uridine kinase: udk.
CMP <=> Cytidine. dUTP + Cytidine <=> dUDP + CMP (R02372). Catalysed by uridine kinase: udk.
CDP <=> CMP. ATP + CMP <=> ADP + CDP (R00512, EC 2.7.4.25). Catalysed by CMP/dCMP kinase: IMZ16_00540.
dUMP <=> dCMP. dCMP + H2O <=> dUMP + Ammonia (R01663, EC 3.5.4.12). Catalysed by dCMP deaminase: IMZ16_05650.
L-Serine <=> Dehydroalanine. L-Serine <=> Dehydroalanine + H2O (R00590, EC 4.3.1.17). Catalysed by L-serine dehydratase: IMZ16_02550.
L-Serine <=> L-Cysteine. L-Serine + Hydrogen sulfide <=> L-Cysteine + H2O (R00891, EC 4.2.1.22). Catalysed by cystathionine beta-synthase: IMZ16_09195, IMZ16_10140.
L-Serine <=> 5,10-Methylenetetrahydromethanopterin. L-Serine + 5,6,7,8-Tetrahydromethanopterin <=> 5,10-Methylenetetrahydromethanopterin + Glycine + H2O (R09099, EC 2.1.2.1). Catalysed by glycine hydroxymethyltransferase: IMZ16_09035.
N-Acetyl-D-glucosamine <=> N-Acetyl-alpha-D-glucosamine 1-phosphate. N-Acetyl-D-glucosamine + ATP <=> N-Acetyl-alpha-D-glucosamine 1-phosphate + ADP (R08968, EC 2.7.1.162, 2.7.1.-). Catalysed by N-acetylmuramate 1-kinase: IMZ16_07225.
Chitobiose <=> N-Acetyl-D-glucosamine. Chitobiose + H2O <=> 2 N-Acetyl-D-glucosamine (R00022, EC 3.2.1.52). Catalysed by beta-N-acetylhexosaminidase: IMZ16_03495.
Uroporphyrinogen I <=> Coproporphyrinogen I. Uroporphyrinogen I <=> Coproporphyrinogen I + 4 CO2 (R04972, EC 4.1.1.37). Catalysed by uroporphyrinogen decarboxylase: hemE.
Protoporphyrin <=> Magnesium protoporphyrin. ATP + Protoporphyrin + Magnesium cation + H2O <=> ADP + Orthophosphate + Magnesium protoporphyrin + 2 H+ (R03877, EC 6.6.1.1). Catalysed by magnesium chelatase subunit I: IMZ16_00855.
Hydroxyproline <=> L-1-Pyrroline-3-hydroxy-5-carboxylate. Hydroxyproline + NAD+ <=> L-1-Pyrroline-3-hydroxy-5-carboxylate + NADH + H+ (R03291, EC 1.5.1.2). Catalysed by pyrroline-5-carboxylate reductase: proC.
Hydroxyproline <=> L-1-Pyrroline-3-hydroxy-5-carboxylate. Hydroxyproline + NADP+ <=> L-1-Pyrroline-3-hydroxy-5-carboxylate + NADPH + H+ (R03293, EC 1.5.1.2). Catalysed by pyrroline-5-carboxylate reductase: proC.
alpha-D-Ribose 1-phosphate <=> D-Ribose 5-phosphate (R01057, EC 5.4.2.2). Catalysed by phosphoglucomutase: IMZ16_10090.
UMP <=> UTP. UTP + H2O <=> UMP + Diphosphate (R00662, EC 3.6.1.-). Catalysed by nucleoside triphosphate pyrophosphatase: maf.
UMP <=> Uridine. UMP + H2O <=> Uridine + Orthophosphate (R00963, EC 3.1.3.5). Catalysed by 5'-nucleotidase: IMZ16_08350; 5'/3'-nucleotidase: surE.

Name of this pathway: Metabolic pathways - Cruoricaptor ignavus
KEGG pathway civ01100
